Lactobacillus casei 5b (Tjmoutinho/Lactobacillus): Chloroalkane and chloroalkene degradation
Organism: Lacticaseibacillus casei 5b
3 reactions and 3 genes.
The model file names no subsystems; reactions are grouped by the subsystem or pathway that their identifiers have in BiGG, VMH, KEGG or MetaCyc, so a group may be only a fragment of its pathway.

1. trans-3-Chloro-2-propene-1-ol:NAD+ oxidoreductase, EC 1.1.1.1
   NAD + trans-3-Chloro-2-propene-1-ol <=> NADH + H+ + 3-Chloroallyl aldehyde  (cytosol)
   Genes: 1378069_._5_._peg_._1831 or 1378069_._5_._peg_._258

2. cis-3-Chloro-2-propene-1-ol:NAD+ oxidoreductase, EC 1.1.1.1
   NAD + cis-3-Chloro-2-propene-1-ol <=> NADH + H+ + cis-3-Chloroallyl aldehyde  (cytosol)
   Genes: 1378069_._5_._peg_._1831 or 1378069_._5_._peg_._258

3. dichloromethane chloride-lyase (adding H2O; chloride-hydrolysing; formaldehyde-forming), EC 4.5.1.3
   H2O + Dichloromethane <=> Formaldehyde + 2 H+ + 2 Cl-  (cytosol)
   Genes: 1378069_._5_._peg_._2029